One carbon pool by folate in Roseomonas gilardii
Subsystem of KBase model GCF_001941945.1, a genome-scale metabolic model of Roseomonas gilardii. It holds 8 reactions and 5 genes.
The model file names no subsystems; reactions are grouped by the subsystem or pathway that their identifiers have in BiGG, VMH, KEGG or MetaCyc, so a group may be only a fragment of its pathway.

reaction | equation | compartment | EC | gene rule | PMID
rxn00910_c0: 5-methyltetrahydrofolate:NADP+ oxidoreductase | NADP + 5-Methyltetrahydrofolate <=> NADPH + H+ + 5-10-Methylenetetrahydrofolate | cytosol | 1.5.1.20 | RGI145_RS13580 | -
rxn00907_c0: 5,10-methylenetetrahydrofolate:NADP+ oxidoreductase | NADP + 5-10-Methylenetetrahydrofolate <=> NADPH + 5-10-Methenyltetrahydrofolate | cytosol | 1.5.1.5 | RGI145_RS01675 | -
rxn01211_c0: 5,10-Methenyltetrahydrofolate 5-hydrolase(decyclizing) | H2O + 5-10-Methenyltetrahydrofolate <=> H+ + 10-Formyltetrahydrofolate | cytosol | 3.5.4.9 | RGI145_RS04385 or RGI145_RS01675 | -
rxn00690_c0: Formate:tetrahydrofolate ligase (ADP-forming) | ATP + Formate + Tetrahydrofolate <=> ADP + Phosphate + 10-Formyltetrahydrofolate | cytosol | 6.3.4.3 | RGI145_RS04385 | -
rxn04954_c0: 5-methyltetrahydrofolate:NAD+ oxidoreductase | NAD + 5-Methyltetrahydrofolate <=> NADH + H+ + 5-10-Methylenetetrahydrofolate | cytosol | 1.5.1.20 | RGI145_RS13580 | -
rxn01653_c0: 5-Formyltetrahydrofolate cyclo-ligase (ADP-forming) | ATP + 5-Formyltetrahydrofolate => ADP + Phosphate + 5-10-Methenyltetrahydrofolate | cytosol | 6.3.3.2 | RGI145_RS10900 | -
rxn00686_c0: 5,6,7,8-Tetrahydrofolate:NADP+ oxidoreductase | NADP + Tetrahydrofolate <=> NADPH + H+ + Dihydrofolate | cytosol | 1.5.1.3 | RGI145_RS14165 | -
rxn01602_c0: Dihydrofolate:NADP+ oxidoreductase | NADP + Dihydrofolate <=> NADPH + H+ + Folate | cytosol | 1.5.1.3 | RGI145_RS14165 | -